NAD salvage pathway I (PNC VI cycle) in an organism or community that the file does not name
Subsystem of IAI1 (PaulineGHG/aucomana), a genome-scale metabolic model of an organism or community that the file does not name. It holds 6 reactions and 6 genes.

- NAD+ + H2O → AMP + β-nicotinamide D-ribonucleotide + 2 H+ in the cytosol. NADH pyrophosphatase, encoded by ECIAI1_4211.
- nicotinamide + H2O → ammonium + nicotinate in the cytosol. nicotinamidase/pyrazinamidase, encoded by (ECIAI1_1831) or (ECIAI1_1056).
- H2O + nicotinate + ATP + 5-phospho-α-D-ribose 1-diphosphate → β-nicotinate D-ribonucleotide + diphosphate + ADP + phosphate in the cytosol. nicotinate phosphoribosyltransferase, encoded by ECIAI1_0972.
- β-nicotinate D-ribonucleotide + ATP + H+ → nicotinate adenine dinucleotide + diphosphate in the cytosol. nicotinic acid mononucleotide adenylyltransferase, NAD(P)-dependent, encoded by ECIAI1_0623.
- ATP + L-glutamine + nicotinate adenine dinucleotide + H2O → L-glutamate + AMP + diphosphate + NAD+ + H+ in the cytosol. NAD synthetase, NH3/glutamine-dependent, encoded by ECIAI1_1801.
- nicotinate adenine dinucleotide + ammonium + ATP → H+ + AMP + diphosphate + NAD+ in the cytosol. NAD synthetase, NH3/glutamine-dependent, encoded by ECIAI1_1801.

Genes: ECIAI1_1801, ECIAI1_4211, ECIAI1_0623, ECIAI1_1831, ECIAI1_1056, ECIAI1_0972